Phosphonate and phosphinate metabolism - Amycolatopsis sp. EV170708-02-1
KEGG pathway amye00440
Organism: Amycolatopsis sp. EV170708-02-1 (Prokaryotes > Bacteria > Actinomycetota > Amycolatopsis)
Derived from the reference map by orthology, which does not show that the pathway is active here.
Class: Metabolism > Metabolism of other amino acids

[Reactions]
  N-Monomethyl-2-aminoethylphosphonate => Phosphonoacetaldehyde. N-Monomethyl-2-aminoethylphosphonate + Oxygen + H2O <=> Phosphonoacetaldehyde + Methylamine + Hydrogen peroxide (R13384, EC 1.5.3.27). Catalysed by 2-(methylaminoethyl)phosphonate oxidase: MJQ72_04085.
  2-Aminoethylphosphonate => Phosphonoacetaldehyde. 2-Aminoethylphosphonate + Oxygen + H2O <=> Phosphonoacetaldehyde + Ammonia + Hydrogen peroxide (R13389, EC 1.5.3.27). Catalysed by 2-(methylaminoethyl)phosphonate oxidase: MJQ72_04085.
